minimal_trustworthy_baseline_v1_glucose_corrected_TH (nk17111025-hub/ATCC23270-GEM): Oxidative Phosphorylation
Organism: an organism or community that the file does not name
6 reactions.
The model file names no subsystems; reactions are grouped by the subsystem or pathway that their identifiers have in BiGG, VMH, KEGG or MetaCyc, so a group may be only a fragment of its pathway.

1. NAD transhydrogenase, EC 1.6.1.1, 1.6.1.2, 1.6.1.3
   H+ [periplasm] + NADH [cytoplasm] + NADP [cytoplasm] -> H+ [cytoplasm] + NAD [cytoplasm] + NADPH [cytoplasm]

2. polyphosphate kinase
   Orthophosphate + ATP -> ADP + Polyphosphate  (cytoplasm)

3. thioredoxin reductase (NADPH), EC 1.6.4.5, 1.8.1.9
   NADPH + Thioredoxin 1 disulfide -> 3 H+ + NADP + Thioredoxin_1  (cytoplasm)

4. cytochrome oxidase bd (ubiquinol-8: 2.6 protons) (periplasm)
   1.8 H+ [cytoplasm] + CoQH2 [cytoplasm] + 0.5 O2 [cytoplasm] -> 1.8 H+ [periplasm] + H2O [cytoplasm] + CoQ [cytoplasm]

5. hydrogenase I
   2 H+ [cytoplasm] + CoQ [cytoplasm] + H2 [periplasm] -> 2 H+ [periplasm] + CoQH2 [cytoplasm]

6. cytochrome oxidase bo3 (ubiquinol-8: 2.6 protons) (periplasm)
   1.8 H+ [cytoplasm] + CoQH2 [cytoplasm] + 0.5 O2 [cytoplasm] -> 1.8 H+ [periplasm] + H2O [cytoplasm] + CoQ [cytoplasm]